AGORA 1.03 Ruminococcus flavefaciens FD-1: Reactions with no subsystem
Organism: Ruminococcus flavefaciens FD-1
4 reactions and 26 genes.

1. ATP synthase (four protons for one ATP)
   ADP [cytosol] + 4 proton [extracellular space] + hydrogenphosphate [cytosol] => ATP [cytosol] + Water [cytosol] + 3 proton [cytosol]
   Genes: (641112.4.peg.1275 and 641112.4.peg.1276 and 641112.4.peg.1277 and 641112.4.peg.1279 and 641112.4.peg.1280) or (641112.4.peg.1435 and 641112.4.peg.1436 and 641112.4.peg.1437 and 641112.4.peg.1438 and 641112.4.peg.1439 and 641112.4.peg.1440 and 641112.4.peg.1441 and 641112.4.peg.1442) or (641112.4.peg.1698 and 641112.4.peg.1699 and 641112.4.peg.1700 and 641112.4.peg.1701 and 641112.4.peg.1703 and 641112.4.peg.1704 and 641112.4.peg.1705)

2. cytochrome oxidase bd (ubiquinol-8: 2 protons)
   2 proton [cytosol] + 0.5 O2 [cytosol] + Ubiquinol-8 [cytosol] => Water [cytosol] + 2 proton [extracellular space] + Ubiquinone-8 [cytosol]
   Genes: (g.2724.peg.850 or g.2724.peg.1743) and (g.2724.peg.1030 or g.2724.peg.760 or g.2724.peg.1091 or g.2724.peg.1180)

3. hydrogen:ferredoxin oxidoreductase
   Reduced ferredoxin => Oxidized ferredoxin + Hydrogen  (cytosol)

4. biomass178
   0.0079397 10-Formyltetrahydrofolate + 0.0079397 2-Demethylmenaquinone 8 + 0.0079397 5-Methyltetrahydrofolate + 0.0079397 acyl carrier protein + 0.0018061 Peptidoglycan polymer (n subunits) + 0.0079397 Adenosylcobalamin + 0.0018061 Anteisoheptadecanoyllipoteichoic acid (n=24), linked, unsubstituted + 0.0018061 Anteisoheptadecanoyllipoteichoic acid (n=24), linked, N-acetyl-D-glucosamine + 0.0018061 Anteisoheptadecanoyllipoteichoic acid (n=24), linked, D-alanine substituted + 0.0018061 Anteisoheptadecanoyllipoteichoic acid (n=24), linked, glucose substituted + 0.26756 L-alanine + 0.0079397 S-Adenosyl-L-methionine + 0.1934 L-argininium(1+) + 0.14833 L-asparagine + 0.14833 L-aspartate(1-) + 41.2914 ATP + 0.0079397 calcium(2+) + 0.0079397 Chloride + 0.0085871 cardiolipin (tetraoctadecanoyl, n-C18:0) + 0.0085871 cardiolipin (14-methyl-hexadecanoyl, anteiso-C17) + 0.0085871 cardiolipin (15-methyl-hexadecanoyl, iso-C17) + 0.0079397 Coenzyme A + 0.0079397 Co2+ + 0.026124 CTP + 0.0079397 Cu2+ + 0.056954 L-cysteine + 0.014776 dATP + 0.012099 dCTP + 0.012099 dGTP + DNA replication + 0.014776 dTTP + 0.0079397 Flavin adenine dinucleotide oxidized + 0.0079397 Fe2+ + 0.0079397 Fe3+ + 0.26101 L-glutamine + 0.26101 L-glutamate(1-) + 0.40933 Glycine + 0.0018061 glycerol teichoic acid (n=45), linked, unsubstituted + 0.0018061 glycerol teichoic acid (n=45), linked, D-ala substituted + 0.0018061 glycerol teichoic acid (n=45), linked, glucose substituted + 0.0079397 Reduced glutathione + 0.042403 GTP + 41.257 proton + 0.081948 L-histidine + 0.0018061 Isoheptadecanoyllipoteichoic acid (n=24), linked, unsubstituted + 0.0018061 Isoheptadecanoyllipoteichoic acid (n=24), linked, N-acetyl-D-glucosamine + 0.0018061 Isoheptadecanoyllipoteichoic acid (n=24), linked, D-alanine substituted + 0.0018061 Isoheptadecanoyllipoteichoic acid (n=24), linked, glucose substituted + 0.27043 L-isoleucine + 0.0079397 potassium + 0.34746 L-leucine + 0.3237 L-lysinium(1+) + 0.1135 L-methionine + 0.0079397 magnesium + 0.0079397 Mn2+ + 0.0079397 Menaquinone 8 + 0.0079397 Nicotinamide adenine dinucleotide + 0.0079397 Nicotinamide adenine dinucleotide phosphate + 0.0085871 phosphatidylethanolamine (dioctadecanoyl, n-C18:0) + 0.0085871 Phosphatidylethanolamine (14-methyl-hexadecanoyl, anteiso-C17) + 0.0085871 Phosphatidylethanolamine (15-methyl-hexadecanoyl, iso-C17) + 0.0085871 Phosphatidylglycerol (dioctadecanoyl, n-C18:0) + 0.0085871 Phosphatidylglycerol (14-methyl-hexadecanoyl, anteiso-C17) + 0.0085871 Phosphatidylglycerol (15-methyl-hexadecanoyl, iso-C17) + 0.17619 L-phenylalanine + 0.0079397 Protoheme + 0.16103 L-proline + Protein biosynthesis + 0.0079397 Putrescine + 0.0079397 Pyridoxal 5-phosphate + 0.0079397 Ubiquinone-8 + 0.0079397 Riboflavin + RNA transcription + 0.21675 L-serine + 0.0079397 Siroheme + 0.0079397 sulfate + 0.0079397 Spermidine + 0.0018061 Stearoyllipoteichoic acid (n=24), linked, unsubstituted + 0.0018061 Stearoyllipoteichoic acid (n=24), linked, N-acetyl-D-glucosamine + 0.0018061 Stearoyllipoteichoic acid (n=24), linked, D-alanine substituted + 0.0018061 Stearoyllipoteichoic acid (n=24), linked, glucose substituted + 0.0018061 minor teichoic acid (acetylgalactosamine glucose phosphate, n=30) + 0.0079397 5,6,7,8-Tetrahydrofolate + 0.0079397 Thiamine diphosphate + 0.18684 L-threonine + 0.054496 L-tryptophan + 0.11104 L-tyrosine + 0.0018061 Undecaprenyl diphosphate + 0.028225 UTP + 0.30772 L-valine + 0.0079397 Zinc => 0.0072242 Peptidoglycan polymer (n-1 subunits) + 41.257 ADP + 0.0079397 apoprotein + Produced biomass + 0.0079397 Cobinamide + 0.0079397 5,6-Dimethylbenzimidazole + 45.354 Water + 41.2491 hydrogenphosphate + 0.1849 Diphosphate  (cytosol)